Pathway: Purine metabolism - Ruegeria sp. AD91A
KEGG pathway rua00230
Organism: Ruegeria sp. AD91A (Prokaryotes > Bacteria > Alphaproteobacteria > Ruegeria)
Genes are placed on KEGG's reference pathway by orthology. The organism may not use every step.
Class: Metabolism > Nucleotide metabolism

[De novo purine biosynthesis, PRPP + glutamine => IMP (module M00048, complete in this genome)]
(1) 5-Phospho-alpha-D-ribose 1-diphosphate + L-Glutamine => 5-Phosphoribosylamine. 5-Phosphoribosylamine + Diphosphate + L-Glutamate <=> L-Glutamine + 5-Phospho-alpha-D-ribose 1-diphosphate + H2O (R01072, EC 2.4.2.14). Catalysed by amidophosphoribosyltransferase: D1823_04265.
(2) 5-Phosphoribosylamine => 5'-Phosphoribosylglycinamide. ATP + 5-Phosphoribosylamine + Glycine <=> ADP + Orthophosphate + 5'-Phosphoribosylglycinamide (R04144, EC 6.3.4.13). Catalysed by phosphoribosylamine---glycine ligase: D1823_07715.
(3) 5'-Phosphoribosylglycinamide => 5'-Phosphoribosyl-N-formylglycinamide. 10-Formyltetrahydrofolate + 5'-Phosphoribosylglycinamide <=> Tetrahydrofolate + 5'-Phosphoribosyl-N-formylglycinamide (R04325, EC 2.1.2.2). Catalysed by phosphoribosylglycinamide formyltransferase 1: D1823_04685.
(4) 5'-Phosphoribosyl-N-formylglycinamide => 2-(Formamido)-N1-(5'-phosphoribosyl)acetamidine. ATP + 5'-Phosphoribosyl-N-formylglycinamide + L-Glutamine + H2O <=> ADP + Orthophosphate + 2-(Formamido)-N1-(5'-phosphoribosyl)acetamidine + L-Glutamate (R04463, EC 6.3.5.3). Catalysed by phosphoribosylformylglycinamidine synthase subunit PurS: purS (D1823_05910); phosphoribosylformylglycinamidine synthase subunit PurQ / glutaminase: purQ (D1823_05900); phosphoribosylformylglycinamidine synthase subunit PurL: purL (D1823_05995).
(5) 2-(Formamido)-N1-(5'-phosphoribosyl)acetamidine => Aminoimidazole ribotide. ATP + 2-(Formamido)-N1-(5'-phosphoribosyl)acetamidine <=> ADP + Orthophosphate + Aminoimidazole ribotide (R04208, EC 6.3.3.1). Catalysed by phosphoribosylformylglycinamidine cyclo-ligase: D1823_04680.
(6) Aminoimidazole ribotide => 5-Carboxyamino-1-(5-phospho-D-ribosyl)imidazole. ATP + Aminoimidazole ribotide + HCO3- <=> ADP + Orthophosphate + 5-Carboxyamino-1-(5-phospho-D-ribosyl)imidazole (R07404, EC 6.3.4.18). Catalysed by 5-(carboxyamino)imidazole ribonucleotide synthase: D1823_18425.
(7) 5-Carboxyamino-1-(5-phospho-D-ribosyl)imidazole <=> 1-(5-Phospho-D-ribosyl)-5-amino-4-imidazolecarboxylate (R07405, EC 5.4.99.18). Catalysed by 5-(carboxyamino)imidazole ribonucleotide mutase: purE (D1823_18435).
(8) 1-(5-Phospho-D-ribosyl)-5-amino-4-imidazolecarboxylate <=> 1-(5'-Phosphoribosyl)-5-amino-4-(N-succinocarboxamide)-imidazole. ATP + 1-(5-Phospho-D-ribosyl)-5-amino-4-imidazolecarboxylate + L-Aspartate <=> ADP + Orthophosphate + 1-(5'-Phosphoribosyl)-5-amino-4-(N-succinocarboxamide)-imidazole (R04591, EC 6.3.2.6). Catalysed by phosphoribosylaminoimidazole-succinocarboxamide synthase: D1823_05920.
(9) 1-(5'-Phosphoribosyl)-5-amino-4-(N-succinocarboxamide)-imidazole <=> 1-(5'-Phosphoribosyl)-5-amino-4-imidazolecarboxamide. 1-(5'-Phosphoribosyl)-5-amino-4-(N-succinocarboxamide)-imidazole <=> Fumarate + 1-(5'-Phosphoribosyl)-5-amino-4-imidazolecarboxamide (R04559, EC 4.3.2.2). Catalysed by adenylosuccinate lyase: D1823_03215.
(10) 1-(5'-Phosphoribosyl)-5-amino-4-imidazolecarboxamide => 1-(5'-Phosphoribosyl)-5-formamido-4-imidazolecarboxamide. 10-Formyltetrahydrofolate + 1-(5'-Phosphoribosyl)-5-amino-4-imidazolecarboxamide <=> Tetrahydrofolate + 1-(5'-Phosphoribosyl)-5-formamido-4-imidazolecarboxamide (R04560, EC 2.1.2.3). Catalysed by phosphoribosylaminoimidazolecarboxamide formyltransferase / IMP cyclohydrolase: purH (D1823_16340).
(11) 1-(5'-Phosphoribosyl)-5-formamido-4-imidazolecarboxamide <=> IMP. IMP + H2O <=> 1-(5'-Phosphoribosyl)-5-formamido-4-imidazolecarboxamide (R01127, EC 3.5.4.10). Catalysed by phosphoribosylaminoimidazolecarboxamide formyltransferase / IMP cyclohydrolase: purH.

[Adenine ribonucleotide degradation, AMP => Urate (module M00958, complete in this genome)]
(1) AMP => IMP. Reaction R00181. No gene is listed for this step.
(2) IMP => Inosine. IMP + H2O <=> Inosine + Orthophosphate (R01126, EC 3.1.3.5). Catalysed by 5'/3'-nucleotidase: surE (D1823_04210); 5'-nucleotidase / UDP-sugar diphosphatase: D1823_08650.
(3) From the substrate of step 1: AMP => Adenosine. AMP + H2O <=> Adenosine + Orthophosphate (R00183, EC 3.1.3.5). Catalysed by 5'/3'-nucleotidase: surE; 5'-nucleotidase / UDP-sugar diphosphatase: D1823_08650.
(4) Adenosine => Inosine. Adenosine + H2O <=> Inosine + Ammonia (R01560, EC 3.5.4.4). Catalysed by adenosine deaminase: D1823_08750; purine-nucleoside/S-methyl-5'-thioadenosine phosphorylase / adenosine deaminase: pgeF (D1823_00035).
(5) Inosine <=> Hypoxanthine. Inosine + Orthophosphate <=> Hypoxanthine + alpha-D-Ribose 1-phosphate (R01863, EC 2.4.2.1). Catalysed by purine-nucleoside phosphorylase: deoD (D1823_12105); purine-nucleoside/S-methyl-5'-thioadenosine phosphorylase / adenosine deaminase: pgeF.
(6) Hypoxanthine => Xanthine. Hypoxanthine + NAD+ + H2O <=> Xanthine + NADH + H+ (R01768, EC 1.17.1.4). Catalysed by xanthine dehydrogenase FAD-binding subunit: D1823_00435; xanthine dehydrogenase small subunit: xdhA (D1823_21235), xdhA (D1823_19015); xanthine dehydrogenase large subunit: xdhB (D1823_21240), xdhB (D1823_19010).
(7) Xanthine => Urate. Xanthine + NAD+ + H2O <=> Urate + NADH + H+ (R02103, EC 1.17.1.4). Catalysed by xanthine dehydrogenase FAD-binding subunit: D1823_00435; xanthine dehydrogenase small subunit: xdhA; xanthine dehydrogenase large subunit: xdhB.

[Guanine ribonucleotide biosynthesis, IMP => GDP,GTP (module M00050, complete in this genome)]
(1) IMP => Xanthosine 5'-phosphate. IMP + NAD+ + H2O <=> Xanthosine 5'-phosphate + NADH + H+ (R01130, EC 1.1.1.205). Catalysed by IMP dehydrogenase: D1823_05135.
(2) Xanthosine 5'-phosphate => GMP. ATP + Xanthosine 5'-phosphate + Ammonia <=> AMP + Diphosphate + GMP (R01230, EC 6.3.5.2). Catalysed by GMP synthase (glutamine-hydrolysing): D1823_01275, D1823_06370. Alternatively: ATP + Xanthosine 5'-phosphate + L-Glutamine + H2O <=> AMP + Diphosphate + GMP + L-Glutamate (R01231, EC 6.3.5.2). Catalysed by GMP synthase (glutamine-hydrolysing): D1823_01275, D1823_06370.
(3) GMP <=> GDP. ATP + GMP <=> ADP + GDP (R00332, EC 2.7.4.8). Catalysed by guanylate kinase: D1823_05400.
(4) GDP <=> GTP. ATP + GDP <=> ADP + GTP (R00330, EC 2.7.4.6). Catalysed by nucleoside-diphosphate kinase: D1823_06890.

[Adenine ribonucleotide biosynthesis, IMP => ADP,ATP (module M00049, complete in this genome)]
(1) IMP => N6-(1,2-Dicarboxyethyl)-AMP. GTP + IMP + L-Aspartate <=> GDP + Orthophosphate + N6-(1,2-Dicarboxyethyl)-AMP (R01135, EC 6.3.4.4). Catalysed by adenylosuccinate synthase: D1823_07830.
(2) N6-(1,2-Dicarboxyethyl)-AMP => AMP. N6-(1,2-Dicarboxyethyl)-AMP <=> Fumarate + AMP (R01083, EC 4.3.2.2). Catalysed by adenylosuccinate lyase: D1823_03215.
(3) AMP <=> ADP. ATP + AMP <=> 2 ADP (R00127, EC 2.7.4.3). Catalysed by adenylate kinase: D1823_11760, D1823_07035.
(4) ADP <=> ATP. ATP + NDP <=> ADP + Nucleoside triphosphate (R00331, EC 2.7.4.6). Catalysed by nucleoside-diphosphate kinase: D1823_06890.

[Guanine ribonucleotide degradation, GMP => Urate (module M00959, complete in this genome)]
(1) GMP => Guanosine. GMP + H2O <=> Guanosine + Orthophosphate (R01227, EC 3.1.3.5). Catalysed by 5'/3'-nucleotidase: surE; 5'-nucleotidase / UDP-sugar diphosphatase: D1823_08650.
(2) Guanosine <=> Guanine. Guanosine + Orthophosphate <=> Guanine + alpha-D-Ribose 1-phosphate (R02147, EC 2.4.2.1). Catalysed by purine-nucleoside phosphorylase: deoD; purine-nucleoside/S-methyl-5'-thioadenosine phosphorylase / adenosine deaminase: pgeF.
(3) Guanine => Xanthine. Guanine + H2O <=> Xanthine + Ammonia (R01676, EC 3.5.4.3). Catalysed by guanine deaminase: guaD (D1823_01230).
(4) Xanthine => Urate. Reaction R02103 (D1823_00435, xdhA, xdhB), as in step 7 of module M00958.

[Deoxyribonucleotide biosynthesis, ADP/GDP/CDP/UDP => dATP/dGTP/dCTP/dUTP (module M00053, partly present)]
(1) ADP => dADP. dADP + Thioredoxin disulfide + H2O <=> Thioredoxin + ADP (R02017, EC 1.17.4.1). Catalysed by ribonucleoside-diphosphate reductase alpha chain: D1823_04825, D1823_19060.
(2) dADP <=> dATP. ATP + dADP <=> ADP + dATP (R01137, EC 2.7.4.6). Catalysed by nucleoside-diphosphate kinase: D1823_06890.
(3) New starting compound: GDP => dGDP. dGDP + Thioredoxin disulfide + H2O <=> GDP + Thioredoxin (R02019, EC 1.17.4.1). Catalysed by ribonucleoside-diphosphate reductase alpha chain: D1823_04825, D1823_19060.
(4) dGDP <=> dGTP. ATP + dGDP <=> ADP + dGTP (R01857, EC 2.7.4.6). Catalysed by nucleoside-diphosphate kinase: D1823_06890.
(5) New starting compound: CDP => dCDP. dCDP + Thioredoxin disulfide + H2O <=> Thioredoxin + CDP (R02024, EC 1.17.4.1). Catalysed by ribonucleoside-diphosphate reductase alpha chain: D1823_04825, D1823_19060.
(6) dCDP => dCTP. ATP + dCDP <=> ADP + dCTP (R02326, EC 2.7.4.6). Catalysed by nucleoside-diphosphate kinase: D1823_06890.
(7) New starting compound: UDP => dUDP. dUDP + Thioredoxin disulfide + H2O <=> Thioredoxin + UDP (R02018, EC 1.17.4.1). Catalysed by ribonucleoside-diphosphate reductase alpha chain: D1823_04825, D1823_19060.
(8) dUDP => dUTP. ATP + dUDP <=> ADP + dUTP (R02331, EC 2.7.4.6). Catalysed by nucleoside-diphosphate kinase: D1823_06890.

[Further reactions]
5-Hydroxyisourate => 5-Hydroxy-2-oxo-4-ureido-2,5-dihydro-1H-imidazole-5-carboxylate. 5-Hydroxyisourate + H2O <=> 5-Hydroxy-2-oxo-4-ureido-2,5-dihydro-1H-imidazole-5-carboxylate (R06601, EC 3.5.2.17). Catalysed by 5-hydroxyisourate hydrolase: uraH (D1823_21215).
(S)-Allantoin <=> Allantoate. (S)-Allantoin + H2O <=> Allantoate (R02425, EC 3.5.2.5). Catalysed by allantoinase: puuE (D1823_21210).
D-Ribose 5-phosphate => 5-Phospho-alpha-D-ribose 1-diphosphate. ATP + D-Ribose 5-phosphate <=> AMP + 5-Phospho-alpha-D-ribose 1-diphosphate (R01049, EC 2.7.6.1). Catalysed by ribose-phosphate pyrophosphokinase: D1823_18330.
1-(5'-Phosphoribosyl)-5-amino-4-imidazolecarboxamide <=> 5-Amino-4-imidazolecarboxyamide. 1-(5'-Phosphoribosyl)-5-amino-4-imidazolecarboxamide + Diphosphate <=> 5-Amino-4-imidazolecarboxyamide + 5-Phospho-alpha-D-ribose 1-diphosphate (R04378, EC 2.4.2.7). Catalysed by adenine phosphoribosyltransferase: D1823_09555.
AMP => Adenine. AMP + H2O <=> Adenine + D-Ribose 5-phosphate (R00182, EC 3.2.2.4). Catalysed by AMP nucleosidase: D1823_14355.
Adenine => Hypoxanthine. Adenine + H2O <=> Hypoxanthine + Ammonia (R01244, EC 3.5.4.2). Catalysed by adenine deaminase: ade (D1823_14350).
Hypoxanthine => IMP. IMP + Diphosphate <=> Hypoxanthine + 5-Phospho-alpha-D-ribose 1-diphosphate (R01132, EC 2.4.2.8). Catalysed by hypoxanthine phosphoribosyltransferase: hpt (D1823_06325).
Adenine <=> Deoxyadenosine. Deoxyadenosine + Orthophosphate <=> Adenine + 2-Deoxy-D-ribose 1-phosphate (R02557, EC 2.4.2.1). Catalysed by purine-nucleoside phosphorylase: deoD.
dAMP <=> dADP. ATP + dAMP <=> ADP + dADP (R01547, EC 2.7.4.3). Catalysed by adenylate kinase: D1823_11760, D1823_07035.
dAMP <=> Deoxyadenosine. dAMP + H2O <=> Deoxyadenosine + Orthophosphate (R02088, EC 3.1.3.5, 3.1.3.89). Catalysed by 5'/3'-nucleotidase: surE; 5'-nucleotidase: D1823_14595; 5'-nucleotidase / UDP-sugar diphosphatase: D1823_08650.
Deoxyadenosine => Deoxyinosine. Deoxyadenosine + H2O <=> Deoxyinosine + Ammonia (R02556, EC 3.5.4.4). Catalysed by adenosine deaminase: D1823_08750.
Deoxyinosine <=> Hypoxanthine. Deoxyinosine + Orthophosphate <=> Hypoxanthine + 2-Deoxy-D-ribose 1-phosphate (R02748, EC 2.4.2.1). Catalysed by purine-nucleoside phosphorylase: deoD.
AMP <=> Adenine. AMP + Diphosphate <=> Adenine + 5-Phospho-alpha-D-ribose 1-diphosphate (R00190, EC 2.4.2.7). Catalysed by adenine phosphoribosyltransferase: D1823_09555.
Adenosine <=> Adenine. Adenosine + Orthophosphate <=> Adenine + alpha-D-Ribose 1-phosphate (R01561, EC 2.4.2.1). Catalysed by purine-nucleoside phosphorylase: deoD; purine-nucleoside/S-methyl-5'-thioadenosine phosphorylase / adenosine deaminase: pgeF.
Xanthine => Xanthosine 5'-phosphate. Xanthosine 5'-phosphate + Diphosphate <=> Xanthine + 5-Phospho-alpha-D-ribose 1-diphosphate (R02142, EC 2.4.2.22, 2.4.2.8). Catalysed by hypoxanthine phosphoribosyltransferase: hpt; xanthine phosphoribosyltransferase: D1823_04790.
Xanthosine 5'-phosphate => Xanthosine. Xanthosine 5'-phosphate + H2O <=> Xanthosine + Orthophosphate (R02719, EC 3.1.3.5). Catalysed by 5'/3'-nucleotidase: surE; 5'-nucleotidase / UDP-sugar diphosphatase: D1823_08650.
Xanthosine <=> Xanthine. Xanthosine + Orthophosphate <=> Xanthine + alpha-D-Ribose 1-phosphate (R02297, EC 2.4.2.1). Catalysed by purine-nucleoside phosphorylase: deoD.
(S)-Allantoin <=> (R)(-)-Allantoin (R03925, EC 5.1.99.3). Catalysed by allantoin racemase: D1823_07625.
(S)-Ureidoglycine => (S)-Ureidoglycolate. (S)-Ureidoglycine + H2O <=> (S)-Ureidoglycolate + Ammonia (R05554, EC 3.5.3.26). Catalysed by (S)-ureidoglycine aminohydrolase: D1823_21170.
(S)-Ureidoglycolate <=> Urea + Glyoxylate. (S)-Ureidoglycolate <=> Glyoxylate + Urea (R00776, EC 4.3.2.3). Catalysed by ureidoglycolate lyase: D1823_21205.
Urea => HCO3- + Ammonia. Urea + 2 H2O <=> HCO3- + 2 Ammonia (R13420, EC 3.5.1.5). Catalysed by urease subunit alpha: ureC (D1823_08960); urease subunit beta: D1823_08955; urease subunit gamma: D1823_08950.
ATP => AMP. ATP + H2O <=> AMP + Diphosphate (R00087, EC 3.6.1.9). Catalysed by nucleoside triphosphate diphosphatase: D1823_04025.
ATP => 3',5'-Cyclic AMP. ATP <=> 3',5'-Cyclic AMP + Diphosphate (R00089, EC 4.6.1.1). Catalysed by adenylate cyclase: D1823_19810, D1823_16730, D1823_16760, D1823_21115, D1823_00010, D1823_10900, D1823_21355, D1823_15400, D1823_02375, D1823_02470, D1823_06415, D1823_06870, D1823_14065.
3',5'-Cyclic AMP => AMP. 3',5'-Cyclic AMP + H2O <=> AMP (R00191, EC 3.1.4.53). Catalysed by 3',5'-cyclic-AMP phosphodiesterase: D1823_00800.
Guanine => GMP. GMP + Diphosphate <=> Guanine + 5-Phospho-alpha-D-ribose 1-diphosphate (R01229, EC 2.4.2.22, 2.4.2.8). Catalysed by hypoxanthine phosphoribosyltransferase: hpt; xanthine phosphoribosyltransferase: D1823_04790.
dGTP => dGMP. dGTP + H2O <=> dGMP + Diphosphate (R01855, EC 3.6.1.-). Catalysed by XTP/dITP diphosphohydrolase: rdgB (D1823_14790).
dGMP <=> Deoxyguanosine. dGMP + H2O <=> Deoxyguanosine + Orthophosphate (R01968, EC 3.1.3.5, 3.1.3.89). Catalysed by 5'/3'-nucleotidase: surE; 5'-nucleotidase: D1823_14595; 5'-nucleotidase / UDP-sugar diphosphatase: D1823_08650.
dGMP <=> dGDP. ATP + dGMP <=> ADP + dGDP (R02090, EC 2.7.4.8). Catalysed by guanylate kinase: D1823_05400.
N6-Succino-2-amino-2'-deoxyadenylate => dZMP. N6-Succino-2-amino-2'-deoxyadenylate <=> dZMP + Fumarate (R12851, EC 4.3.2.2). Catalysed by adenylosuccinate lyase: D1823_03215.
dZMP => dZDP. dZMP + ATP <=> dZDP + ADP (R12852, EC 2.7.4.8). Catalysed by guanylate kinase: D1823_05400.
dZDP => dZTP. dZDP + ATP <=> dZTP + ADP (R12853, EC 2.7.4.6). Catalysed by nucleoside-diphosphate kinase: D1823_06890.
Deoxyguanosine <=> Guanine. Deoxyguanosine + Orthophosphate <=> Guanine + 2-Deoxy-D-ribose 1-phosphate (R01969, EC 2.4.2.1). Catalysed by purine-nucleoside phosphorylase: deoD.
dGTP => Deoxyguanosine. dGTP + H2O <=> Deoxyguanosine + Triphosphate (R01856, EC 3.1.5.1). Catalysed by dGTPase: D1823_03840.
GTP => GMP. GTP + H2O <=> GMP + Diphosphate (R00426, EC 3.6.1.9). Catalysed by nucleoside triphosphate diphosphatase: D1823_04025.
GTP => Guanosine 3'-diphosphate 5'-triphosphate. ATP + GTP <=> AMP + Guanosine 3'-diphosphate 5'-triphosphate (R00429, EC 2.7.6.5). Catalysed by GTP diphosphokinase / guanosine-3',5'-bis(diphosphate) 3'-diphosphatase: D1823_10575.
Guanosine 3'-diphosphate 5'-triphosphate <=> Guanosine 3',5'-bis(diphosphate). Guanosine 3'-diphosphate 5'-triphosphate + H2O <=> Guanosine 3',5'-bis(diphosphate) + Orthophosphate (R03409, EC 3.6.1.11, 3.6.1.40). Catalysed by exopolyphosphatase / guanosine-5'-triphosphate,3'-diphosphate pyrophosphatase: D1823_05035, D1823_01415.
Guanosine 3',5'-bis(diphosphate) <=> GDP. Guanosine 3',5'-bis(diphosphate) + H2O <=> GDP + Diphosphate (R00336, EC 3.1.7.2). Catalysed by GTP diphosphokinase / guanosine-3',5'-bis(diphosphate) 3'-diphosphatase: D1823_10575.
GTP => 3',5'-Cyclic GMP. GTP <=> 3',5'-Cyclic GMP + Diphosphate (R00434, EC 4.6.1.1). Catalysed by adenylate cyclase: D1823_19810, D1823_16730, D1823_16760, D1823_21115, D1823_00010, D1823_10900, D1823_21355, D1823_15400, D1823_02375, D1823_02470, D1823_06415, D1823_06870, D1823_14065.
IDP <=> ITP. ATP + IDP <=> ADP + ITP (R00722, EC 2.7.4.6). Catalysed by nucleoside-diphosphate kinase: D1823_06890.
ITP => IMP. ITP + H2O <=> IMP + Diphosphate (R00720, EC 3.6.1.66). Catalysed by XTP/dITP diphosphohydrolase: rdgB; nucleoside triphosphate diphosphatase: D1823_04025.
ADP-ribose => D-Ribose 5-phosphate. ADP-ribose + H2O <=> AMP + D-Ribose 5-phosphate (R01054, EC 3.6.1.13, 3.6.1.-). Catalysed by ADP-ribose diphosphatase: D1823_06735.
alpha-D-Ribose 1-phosphate <=> D-Ribose 5-phosphate (R01057, EC 5.4.2.2, 5.4.2.7). Catalysed by phosphopentomutase: D1823_08755; phosphomannomutase / phosphoglucomutase: D1823_00220.
XTP => Xanthosine 5'-phosphate. XTP + H2O <=> Xanthosine 5'-phosphate + Diphosphate (R02720, EC 3.6.1.66). Catalysed by XTP/dITP diphosphohydrolase: rdgB.
dIDP <=> dITP. ATP + dIDP <=> ADP + dITP (R03530, EC 2.7.4.6). Catalysed by nucleoside-diphosphate kinase: D1823_06890.
dITP => 2'-Deoxyinosine 5'-phosphate. dITP + H2O <=> 2'-Deoxyinosine 5'-phosphate + Diphosphate (R03531, EC 3.6.1.66). Catalysed by XTP/dITP diphosphohydrolase: rdgB.
2',3'-Cyclic AMP => 3'-AMP. 2',3'-Cyclic AMP + H2O <=> 3'-AMP (R03537, EC 3.1.4.16). Catalysed by 2',3'-cyclic-nucleotide 2'-phosphodiesterase / 3'-nucleotidase: D1823_17210; 2',3'-cyclic-nucleotide 2'-phosphodiesterase: D1823_01250.
3'-AMP => Adenosine. 3'-AMP + H2O <=> Adenosine + Orthophosphate (R01562, EC 3.1.3.6). Catalysed by 2',3'-cyclic-nucleotide 2'-phosphodiesterase / 3'-nucleotidase: D1823_17210; 5'/3'-nucleotidase: surE.
2',3'-Cyclic GMP => Guanosine 3'-phosphate. 2',3'-Cyclic GMP + H2O <=> Guanosine 3'-phosphate (R05135, EC 3.1.4.16). Catalysed by 2',3'-cyclic-nucleotide 2'-phosphodiesterase / 3'-nucleotidase: D1823_17210; 2',3'-cyclic-nucleotide 2'-phosphodiesterase: D1823_01250.
Guanosine 3'-phosphate => Guanosine. Guanosine 3'-phosphate + H2O <=> Guanosine + Orthophosphate (R02148, EC 3.1.3.6). Catalysed by 2',3'-cyclic-nucleotide 2'-phosphodiesterase / 3'-nucleotidase: D1823_17210; 5'/3'-nucleotidase: surE.
Sulfate => Adenylyl sulfate. ATP + Sulfate <=> Diphosphate + Adenylyl sulfate (R00529, EC 2.7.7.4). Catalysed by sulfate adenylyltransferase: D1823_00005.

[Modules complete in this genome]
De novo purine biosynthesis, PRPP + glutamine => IMP (M00048)
Adenine ribonucleotide biosynthesis, IMP => ADP,ATP (M00049)
Guanine ribonucleotide biosynthesis, IMP => GDP,GTP (M00050)
PRPP biosynthesis, ribose-5P => PRPP (M00005)
Guanine ribonucleotide degradation, GMP => Urate (M00959)
Adenine ribonucleotide degradation, AMP => Urate (M00958)
